Path2Models BMID000000140941: Benzoate degradation
Organism: Clostridium tetani (strain Massachusetts / E88)
7 reactions and 16 genes.
The model assigns no subsystems; reactions are grouped by the KEGG pathway of their KEGG reaction, so a group may be only a fragment of its pathway. Arrows are two-way because the pipeline did not curate directions.

reaction | equation | compartment | EC | gene rule | PMID
Acetyl-CoA:acetyl-CoA C-acetyltransferase | CoA + acetoacetyl-CoA(4-) ⇌ 2 acetyl-CoA(4-) | intracellular | 2.3.1.16, 2.3.1.9 | CTC_RS01550 | -
R05586 | CoA + 3-oxopimeloyl-CoA(5-) ⇌ acetyl-CoA(4-) + glutaryl-CoA(5-) | intracellular | 2.3.1.- | CTC_RS00580 or CTC_RS06060 or CTC_RS06735 or CTC_RS09405 or CTC_RS09700 or CTC_RS11625 | -
acetaldehyde:NAD+ oxidoreductase (CoA-acetylating) | H(+) + NADH(2-) + acetyl-CoA(4-) ⇌ CoA + acetaldehyde + NAD(+) | intracellular | 1.2.1.10 | adhE or CTC_RS07465 or MetaCyc_GJAM_1329_MONOMER or MetaCyc_GJAM_1994_MONOMER | -
2-Hydroxymuconate semialdehyde:NAD+ 6-oxidoreductase | 2-Hydroxymuconate semialdehyde + H2O + NAD(+) ⇌ H(+) + NADH(2-) + (3E)-2-oxohex-3-enedioate | intracellular | 1.2.1.-, 1.2.1.32, 1.2.1.85 | MetaCyc_GJAM_2330_MONOMER | -
4-Oxalocrotonate carboxy-lyase | H(+) + (3E)-2-oxohex-3-enedioate ⇌ CO(2) + 2-Hydroxy-2,4-pentadienoate | intracellular | 4.1.1.77 | - | -
(S)-3-Hydroxybutanoyl-CoA:NADP+ oxidoreductase | H(+) + acetoacetyl-CoA(4-) + NADPH ⇌ (S)-3-hydroxybutanoyl-CoA(4-) + NADP(+) | intracellular | 1.1.1.157, 1.1.1.35 | CTC_RS12450 | -
(S)-3-Hydroxybutanoyl-CoA hydro-lyase | H2O + crotonoyl-CoA(4-) ⇌ (S)-3-hydroxybutanoyl-CoA(4-) | intracellular | 4.2.1.-, 4.2.1.116, 4.2.1.17, 4.2.1.55 | CTC_RS02425 or CTC_RS12470 or MetaCyc_GJAM_2239_MONOMER | -